One subsystem of Path2Models BMID000000141887, a genome-scale metabolic model of Frankia alni (strain ACN14a): 5 reactions and 13 genes.
The model assigns no subsystems; reactions are grouped by the KEGG pathway of their KEGG reaction, so a group may be only a fragment of its pathway. Arrows are two-way because the pipeline did not curate directions.

- CoA + 5-methyl-3-oxo-4-hexenoyl-CoA ⇌ acetyl-CoA(4-) + 3-methylbut-2-enoyl-CoA in the intracellular. 3-methylcrotonyl-CoA:acetyl-CoA C-acyltransferase (EC 2.3.1.16), encoded by FRAAL2097 or FRAAL4934 or FRAAL5482. KEGG R08095.
- CoA + 7-methyl-3-oxooct-6-enoyl-CoA OK ⇌ acetyl-CoA(4-) + 5-methylhex-4-enoyl-CoA in the intracellular. 7-methyl-3-oxo-6-octenoyl-CoA:acetyl-CoA C-acyltransferase (EC 2.3.1.-, 2.3.1.16), encoded by FRAAL2097 or FRAAL4934 or FRAAL5482. KEGG R08091.
- FADH2 + (2E)-5-methylhexa-2,4-dienoyl-CoA ⇌ 5-methylhex-4-enoyl-CoA + FAD in the intracellular. R08092 (EC 1.3.99.-), encoded by FRAAL0066 or FRAAL3464. KEGG R08092.
- H(+) + NADH(2-) + 5-methyl-3-oxo-4-hexenoyl-CoA ⇌ 3-hydroxy-5-methylhex-4-enoyl-CoA + NAD(+) in the intracellular. 3-hydroxy-5-methylhex-4-enoyl-CoA:NAD+ oxidoreductase (EC 1.1.1.35), encoded by FRAAL2096. KEGG R08094.
- H2O + (2E)-5-methylhexa-2,4-dienoyl-CoA ⇌ 3-hydroxy-5-methylhex-4-enoyl-CoA in the intracellular. 3-hydroxy-5-methylhex-4-enoyl-CoA hydro-lyase (EC 4.2.1.-, 4.2.1.17), encoded by FRAAL2096 or FRAAL2805 or FRAAL3484 or FRAAL3491 or FRAAL3799 or FRAAL4766 or FRAAL4771 or FRAAL4772. KEGG R08093.

Genes: FRAAL2097, FRAAL4934, FRAAL5482, FRAAL2096, FRAAL0066, FRAAL3464, FRAAL2805, FRAAL3484, FRAAL3491, FRAAL3799, FRAAL4766, FRAAL4771, FRAAL4772

Subsystem: Geraniol degradation